A KEGG organism pathway
Organism: Bacillus sp. LM 4-2 (Prokaryotes > Bacteria > Bacilli > Bacillus)
Genes are placed on KEGG's reference pathway by orthology. The organism may not use every step.

Reaction sequence 1 (genes listed for only part of it)
1. Palmitoyl-CoA => trans-Hexadec-2-enoyl-CoA. Reaction R01279. No gene is listed for this step.
2. trans-Hexadec-2-enoyl-CoA <=> (S)-3-Hydroxyhexadecanoyl-CoA. (S)-3-Hydroxyhexadecanoyl-CoA <=> trans-Hexadec-2-enoyl-CoA + H2O (R04738, EC 4.2.1.17). Catalysed by enoyl-CoA hydratase: BsLM_2833.
3. (S)-3-Hydroxyhexadecanoyl-CoA <=> 3-Oxopalmitoyl-CoA. (S)-3-Hydroxyhexadecanoyl-CoA + NAD+ <=> 3-Oxopalmitoyl-CoA + NADH + H+ (R04737, EC 1.1.1.35). Catalysed by 3-hydroxyacyl-CoA dehydrogenase: BsLM_3285.
4. 3-Oxopalmitoyl-CoA <=> Tetradecanoyl-CoA + Acetyl-CoA. Tetradecanoyl-CoA + Acetyl-CoA <=> CoA + 3-Oxopalmitoyl-CoA (R03991, EC 2.3.1.16). Catalysed by acetyl-CoA acyltransferase: BsLM_3284.
5. Tetradecanoyl-CoA => trans-Tetradec-2-enoyl-CoA. Reaction R03990. No gene is listed for this step.
6. trans-Tetradec-2-enoyl-CoA <=> (S)-3-Hydroxytetradecanoyl-CoA. (S)-3-Hydroxytetradecanoyl-CoA <=> trans-Tetradec-2-enoyl-CoA + H2O (R04740, EC 4.2.1.17). Catalysed by enoyl-CoA hydratase: BsLM_2833.
7. (S)-3-Hydroxytetradecanoyl-CoA <=> 3-Oxotetradecanoyl-CoA. (S)-3-Hydroxytetradecanoyl-CoA + NAD+ <=> 3-Oxotetradecanoyl-CoA + NADH (R04739, EC 1.1.1.35). Catalysed by 3-hydroxyacyl-CoA dehydrogenase: BsLM_3285.
8. 3-Oxotetradecanoyl-CoA <=> Lauroyl-CoA + Acetyl-CoA. Lauroyl-CoA + Acetyl-CoA <=> CoA + 3-Oxotetradecanoyl-CoA (R03858, EC 2.3.1.16). Catalysed by acetyl-CoA acyltransferase: BsLM_3284.
9. Lauroyl-CoA => 2-trans-Dodecenoyl-CoA. Reaction R03857. No gene is listed for this step.
10. 2-trans-Dodecenoyl-CoA <=> (S)-3-Hydroxydodecanoyl-CoA. (S)-3-Hydroxydodecanoyl-CoA <=> 2-trans-Dodecenoyl-CoA + H2O (R04170, EC 4.2.1.17). Catalysed by enoyl-CoA hydratase: BsLM_2833.
11. (S)-3-Hydroxydodecanoyl-CoA <=> 3-Oxododecanoyl-CoA. (S)-3-Hydroxydodecanoyl-CoA + NAD+ <=> 3-Oxododecanoyl-CoA + NADH + H+ (R04741, EC 1.1.1.35). Catalysed by 3-hydroxyacyl-CoA dehydrogenase: BsLM_3285.
12. 3-Oxododecanoyl-CoA <=> Decanoyl-CoA + Acetyl-CoA. Decanoyl-CoA + Acetyl-CoA <=> CoA + 3-Oxododecanoyl-CoA (R04742, EC 2.3.1.16). Catalysed by acetyl-CoA acyltransferase: BsLM_3284.
13. Decanoyl-CoA => trans-Dec-2-enoyl-CoA. Reaction R04754. No gene is listed for this step.
14. trans-Dec-2-enoyl-CoA <=> (S)-Hydroxydecanoyl-CoA. (S)-Hydroxydecanoyl-CoA <=> trans-Dec-2-enoyl-CoA + H2O (R04744, EC 4.2.1.17). Catalysed by enoyl-CoA hydratase: BsLM_2833.
15. (S)-Hydroxydecanoyl-CoA <=> 3-Oxodecanoyl-CoA. (S)-Hydroxydecanoyl-CoA + NAD+ <=> 3-Oxodecanoyl-CoA + NADH + H+ (R04743, EC 1.1.1.35). Catalysed by 3-hydroxyacyl-CoA dehydrogenase: BsLM_3285.
16. 3-Oxodecanoyl-CoA <=> Octanoyl-CoA + Acetyl-CoA. Octanoyl-CoA + Acetyl-CoA <=> CoA + 3-Oxodecanoyl-CoA (R03778, EC 2.3.1.16). Catalysed by acetyl-CoA acyltransferase: BsLM_3284.
17. Octanoyl-CoA => trans-Oct-2-enoyl-CoA. Reaction R03777. No gene is listed for this step.
18. trans-Oct-2-enoyl-CoA <=> (S)-3-Hydroxyoctanoyl-CoA. (S)-3-Hydroxyoctanoyl-CoA <=> trans-Oct-2-enoyl-CoA + H2O (R04746, EC 4.2.1.17). Catalysed by enoyl-CoA hydratase: BsLM_2833.
19. (S)-3-Hydroxyoctanoyl-CoA <=> 3-Oxooctanoyl-CoA. (S)-3-Hydroxyoctanoyl-CoA + NAD+ <=> 3-Oxooctanoyl-CoA + NADH + H+ (R04745, EC 1.1.1.35). Catalysed by 3-hydroxyacyl-CoA dehydrogenase: BsLM_3285.
20. 3-Oxooctanoyl-CoA <=> Hexanoyl-CoA + Acetyl-CoA. Hexanoyl-CoA + Acetyl-CoA <=> CoA + 3-Oxooctanoyl-CoA (R04747, EC 2.3.1.16). Catalysed by acetyl-CoA acyltransferase: BsLM_3284.
21. Hexanoyl-CoA => trans-Hex-2-enoyl-CoA. Hexanoyl-CoA + FAD <=> trans-Hex-2-enoyl-CoA + FADH2 (R04751, EC 1.3.8.1). Catalysed by butyryl-CoA dehydrogenase: BsLM_3745.
22. trans-Hex-2-enoyl-CoA <=> (S)-Hydroxyhexanoyl-CoA. Reaction R04749. No gene is listed for this step.
23. (S)-Hydroxyhexanoyl-CoA <=> 3-Oxohexanoyl-CoA. (S)-Hydroxyhexanoyl-CoA + NAD+ <=> 3-Oxohexanoyl-CoA + NADH + H+ (R04748, EC 1.1.1.35). Catalysed by 3-hydroxyacyl-CoA dehydrogenase: BsLM_3285.
24. 3-Oxohexanoyl-CoA <=> Butanoyl-CoA + Acetyl-CoA. Acetyl-CoA + Butanoyl-CoA <=> CoA + 3-Oxohexanoyl-CoA (R01177, EC 2.3.1.16, 2.3.1.9). Catalysed by acetyl-CoA C-acetyltransferase: BsLM_2371, BsLM_1078; acetyl-CoA acyltransferase: BsLM_3284.
25. Butanoyl-CoA => Crotonoyl-CoA. Butanoyl-CoA + FAD <=> FADH2 + Crotonoyl-CoA (R01175, EC 1.3.8.1). Catalysed by butyryl-CoA dehydrogenase: BsLM_3745.
26. Crotonoyl-CoA <=> (S)-3-Hydroxybutanoyl-CoA. (S)-3-Hydroxybutanoyl-CoA <=> Crotonoyl-CoA + H2O (R03026, EC 4.2.1.17). Catalysed by enoyl-CoA hydratase: BsLM_2833.
27. (S)-3-Hydroxybutanoyl-CoA <=> Acetoacetyl-CoA. (S)-3-Hydroxybutanoyl-CoA + NAD+ <=> Acetoacetyl-CoA + NADH + H+ (R01975, EC 1.1.1.35). Catalysed by 3-hydroxyacyl-CoA dehydrogenase: BsLM_3285.
28. Acetoacetyl-CoA <=> Acetyl-CoA. 2 Acetyl-CoA <=> CoA + Acetoacetyl-CoA (R00238, EC 2.3.1.16, 2.3.1.9). Catalysed by acetyl-CoA C-acetyltransferase: BsLM_2371, BsLM_1078; acetyl-CoA acyltransferase: BsLM_3284.

Further reactions
  Hexadecanoic acid <=> Palmitoyl-CoA. ATP + Hexadecanoic acid + CoA <=> AMP + Palmitoyl-CoA + Diphosphate (R01280, EC 6.2.1.3). Catalysed by long-chain-fatty-acid---CoA ligase: BsLM_1069, BsLM_2835.
  Primary alcohol <=> Aldehyde. Primary alcohol + NAD+ <=> Aldehyde + NADH + H+ (R00623, EC 1.1.1.1). Catalysed by S-(hydroxymethyl)glutathione dehydrogenase / alcohol dehydrogenase: BsLM_2649.
  Aldehyde <=> Fatty acid. Aldehyde + NAD+ + H2O <=> Fatty acid + NADH + H+ (R00631, EC 1.2.1.3). Catalysed by aldehyde dehydrogenase (NAD+): BsLM_3830, BsLM_4030, BsLM_3922, BsLM_2053.
  Fatty acid => alpha-Hydroxy fatty acid. [Reduced NADPH---hemoprotein reductase] + Fatty acid + Oxygen <=> alpha-Hydroxy fatty acid + [Oxidized NADPH---hemoprotein reductase] + H2O (R04121, EC 1.14.14.1). Catalysed by cytochrome P450 / NADPH-cytochrome P450 reductase: BsLM_0764, BsLM_2683.

This pathway is Fatty acid degradation - Bacillus sp. LM 4-2.
KEGG pathway balm00071
Class: Metabolism > Lipid metabolism

Modules complete in this genome
  beta-Oxidation, acyl-CoA synthesis (M00086)
